MGYG000315127.gff (ParkinsonLab/ChickenGIT_modeling): (S)-propane-1,2-diol degradation
Organism: an organism or community that the file does not name
18 reactions and 2 genes.

- NAD + Ethanol <-> H+ + NADH + Acetaldehyde in the cytosol. Ethanol:NAD+ oxidoreductase (EC 1.1.1.1), encoded by MGYG000315127_13_34550_35692.
- NAD + Glycerol <-> H+ + NADH + D-Glyceraldehyde in the cytosol. Glycerol:NAD+ oxidoreductase (EC 1.1.1.1), encoded by MGYG000315127_13_34550_35692.
- NAD + Retinol <-> H+ + NADH + Retinal in the cytosol. Retinol:NAD+ oxidoreductase (EC 1.1.1.1), encoded by MGYG000315127_13_34550_35692.
- H+ + NADH + Propanal <-> NAD + Optal in the cytosol. Propane-1,3-diol:NAD+ 1-oxidoreductase (EC 1.1.1.202), encoded by MGYG000315127_13_34550_35692.
- NAD + 2-phenylethanol <-> H+ + NADH + alpha-Tolualdehyde in the cytosol. Phenylethylalcohol:NAD+ oxidoreductase (EC 1.1.1.1), encoded by MGYG000315127_13_34550_35692.
- H+ + ATP + Isobutyrate <-> ADP + 2-Methylpropionyl phosphate in the cytosol. ATP:branched-chain-fatty-acid 1-phosphotransferase (EC 2.7.2.7, 2.7.2.1, 2.7.2.15, 2.7.2.14), encoded by MGYG000315127_33_3353_2181.
- NAD + Tyrosol <-> H+ + NADH + 4-Hydroxyphenylacetaldehyde in the cytosol. 4-Hydroxyphenylethanol:NAD+ oxidoreductase (EC 1.1.1.1), encoded by MGYG000315127_13_34550_35692.
- NAD + 5beta-Cholestane-3alpha,7alpha,26-triol <-> H+ + NADH + 3alpha,7alpha-Dihydroxy-5beta-cholestan-26-al in the cytosol. rxn03282 (EC 1.1.1.1), encoded by MGYG000315127_13_34550_35692.
- NAD + 3,4-Dihydroxyphenylethyleneglycol <-> H+ + NADH + 3,4-Dihydroxymandelaldehyde in the cytosol. 3,4-Dihydroxyphenylethyleneglycol:NAD+ oxidoreductase (EC 1.1.1.1), encoded by MGYG000315127_13_34550_35692.
- NAD + Isoamyl alcohol <-> H+ + NADH + 3-Methylbutanal in the cytosol. 3-Methylbutanol:NAD(P) oxidoreductase (EC 1.1.1.1), encoded by MGYG000315127_13_34550_35692.
- NAD + 1-Naphthalenemethanol <-> H+ + NADH + 1-Naphthaldehyde in the cytosol. 1-hydroxymethylnaphthalene:NAD+ oxidoreductase (EC 1.1.1.1), encoded by MGYG000315127_13_34550_35692.
- NAD + (2-Naphthyl)methanol <-> H+ + NADH + 2-Naphthaldehyde in the cytosol. (2-naphthyl)methanol:NAD+ oxidoreductase (EC 1.1.1.1), encoded by MGYG000315127_13_34550_35692.
- H+ + NADH + Chloral hydrate -> H2O + NAD + Trichloroethanol in the cytosol. Trichloroethanol:NAD+ oxidoreductase (EC 1.1.1.1), encoded by MGYG000315127_13_34550_35692.
- H+ + NADH + Aldophosphamide <-> NAD + Alcophosphamide in the cytosol. alcophosphamide:NAD+ oxidoreductase (EC 1.1.1.1), encoded by MGYG000315127_13_34550_35692.
- NAD + 2-Phenyl-1,3-propanediol monocarbamate <-> H+ + NADH + 3-Carbamoyl-2-phenylpropionaldehyde in the cytosol. 2-phenyl-1,3-propanediol monocarbamate:NAD+ oxidoreductase (EC 1.1.1.1), encoded by MGYG000315127_13_34550_35692.
- NAD + 4-Hydroxy-5-phenyltetrahydro-1,3-oxazin-2-one <-> H+ + NADH + 5-Phenyl-1,3-oxazinane-2,4-dione in the cytosol. 4-hydroxy-5-phenyltetrahydro-1,3-oxazin-2-one:NAD+ oxidoreductase (EC 1.1.1.1), encoded by MGYG000315127_13_34550_35692.
- NAD + trans-3-Chloro-2-propene-1-ol <-> H+ + NADH + 3-Chloroallyl aldehyde in the cytosol. trans-3-Chloro-2-propene-1-ol:NAD+ oxidoreductase (EC 1.1.1.1), encoded by MGYG000315127_13_34550_35692.
- NAD + cis-3-Chloro-2-propene-1-ol <-> H+ + NADH + cis-3-Chloroallyl aldehyde in the cytosol. cis-3-Chloro-2-propene-1-ol:NAD+ oxidoreductase (EC 1.1.1.1), encoded by MGYG000315127_13_34550_35692.

Genes: MGYG000315127_13_34550_35692, MGYG000315127_33_3353_2181